Cardiolipin Biosynthesis CL(a-13:0/i-16:0/a-17:0/i-17:0)[rac] (SMP0439687)

Organism: Homo sapiens
Category: Metabolite Pathway / Metabolic

Summary:
Cardiolipin (CL) is an important component of the inner mitochondrial membrane where it constitutes about 20% of the total lipid composition. It is essential for the optimal function of numerous enzymes that are involved in mitochondrial energy metabolism (Wikipedia). Cardiolipin biosynthesis occurs mainly in the mitochondria, but there also exists an alternative synthesis route for CDP-diacylglycerol that takes place in the endoplasmic reticulum. This second route may supplement this pathway. All membrane-localized enzymes are coloured dark green in the image. First, dihydroxyacetone phosphate (or glycerone phosphate) from glycolysis is used by the cytosolic enzyme glycerol-3-phosphate dehydrogenase [NAD(+)] to synthesize sn-glycerol 3-phosphate. Second, the mitochondrial outer membrane enzyme glycerol-3-phosphate acyltransferase esterifies an acyl-group to the sn-1 position of sn-glycerol 3-phosphate to form 1-acyl-sn-glycerol 3-phosphate (lysophosphatidic acid or LPA). Third, the enzyme 1-acyl-sn-glycerol-3-phosphate acyltransferase converts LPA into phosphatidic acid (PA or 1,2-diacyl-sn-glycerol 3-phosphate) by esterifying an acyl-group to the sn-2 position of the glycerol backbone. PA is then transferred to the inner mitochondrial membrane to continue cardiolipin synthesis. Fourth, magnesium-dependent phosphatidate cytidylyltransferase catalyzes the conversion of PA into CDP-diacylglycerol. Fifth, CDP-diacylglycerol--glycerol-3-phosphate 3-phosphatidyltransferase synthesizes phosphatidylglycerophosphate (PGP). Sixth, phosphatidylglycerophosphatase and protein-tyrosine phosphatase dephosphorylates PGP to form phosphatidylglycerol (PG). Last, cardiolipin synthase catalyzes the synthesis of cardiolipin by transferring a phosphatidyl group from a second CDP-diacylglycerol to PG. It requires a divalent metal cation cofactor.

References:
PMID 16678169, PMID 21173190, PMID 22409430, PMID 16460752, PMID 24549054, PMID 7772607, PMID 14702039, PMID 17974005